One subsystem of SRR9206254.asm1 (Gibbons-Lab/2021_microbiome_course_data), a genome-scale metabolic model of an organism or community that the file does not name: 3 reactions and 4 genes.
The model file names no subsystems; reactions are grouped by the subsystem or pathway that their identifiers have in BiGG, VMH, KEGG or MetaCyc, so a group may be only a fragment of its pathway.

reaction | equation | compartment | EC | gene rule | PMID
Phosphoribosylamine---glycine ligase | ATP + Glycine + 5-Phospho-beta-D-ribosylamine <-> ADP + N1-(5-Phospho-D-ribosyl)glycinamide + H+ + Phosphate | cytosol | 6.3.4.13 | k141_483_62 | -
Phosphoribosylformylglycinamidine cyclo-ligase | ATP + 2-(Formamido)-N1-(5-phospho-D-ribosyl)acetamidine -> ADP + 5-amino-1-(5-phospho-D-ribosyl)imidazole + Phosphate + H+ | cytosol | 6.3.3.1 | k141_613_1 | -
Phosphoribosylaminoimidazole carboxylase  ATP dependent | 5-amino-1-(5-phospho-D-ribosyl)imidazole + ATP + CO2 + H2O -> 5-amino-1-(5-phospho-D-ribosyl)imidazole-4-carboxylate + ADP + 2 H+ + Phosphate | cytosol | - | k141_717_1 and k141_717_2 | -

Genes: k141_717_1, k141_717_2, k141_483_62, k141_613_1

Subsystem: Purine metabolism (De novo)